AGORA2 Escherichia coli KTE78: Biotin metabolism
Organism: Escherichia coli KTE78
19 reactions and 13 genes.

reaction | equation | compartment | EC | gene rule | PMID
AOXSr: 8-amino-7-oxononanoate synthase | L-alanine + H+ + Pimeloyl-CoA <=> 8-Amino-7-oxononanoate + CO2 + CoA | cytosol | 2.3.1.47 | - | -
AMAOTr: adenosylmethionine-8-amino-7-oxononanoate transaminase | 8-Amino-7-oxononanoate + S-Adenosyl-L-methionine <=> S-Adenosyl-4-methylthio-2-oxobutanoate + 7,8-Diaminononanoate | cytosol | 2.6.1.62 | 1182685.3.1241.peg | -
DBTS: dethiobiotin synthase | ATP + CO2 + 7,8-Diaminononanoate => ADP + Dethiobiotin + 3 H+ + phosphate | cytosol | 6.3.3.3 | 1182685.3.1245.peg or 1182685.3.2081.peg | -
BTS4: Biotin synthase | S-Adenosyl-L-methionine + Dethiobiotin + Sulfur => Biotin + 5-Deoxyadenosine + H+ + L-methionine | cytosol | 2.8.1.6 | 1182685.3.1242.peg | -
BAAH: Biotin-amide amidohydrolase | Biotin amide + H2O <=> Biotin + Ammonium | cytosol | - | A1US_RS00270 or WP_001306635.1 | -
BSORx: Biotin sulfoxide reductase | d-biotin d-sulfoxide + H+ + NADH => Biotin + H2O + NAD+ | cytosol | 1.-.-.- | WP_001590858.1 or A1US_RS02495 | -
BSORy: Biotin sulfoxide reductase | d-biotin d-sulfoxide + H+ + NADPH => Biotin + H2O + NADP+ | cytosol | 1.-.-.- | A1US_RS02495 or WP_001590858.1 | -
BTNCLi: biotin-carboxyl-carrier-protein:carbon-dioxide ligase (ADP-forming) | Holocarboxylase (biotin covalent bound to Lys residue of apoC) + ATP + Bicarbonate => ADP + Carboxybiotin-carboxyl-carrier protein + H+ + phosphate | cytosol | - | (A1US_RS00205 and A1US_RS03945 and A1US_RS03950 and unknown gene) or WP_001589834.1 | -
BTND1: Biotinidase (Biotin) | Biocytin + H2O => Biotin + L-lysine | cytosol | 3.5.1.12 | WP_001306635.1 or A1US_RS00270 | -
MALCOAMT: Malonyl-CoA methyltransferase BioC | S-Adenosyl-L-methionine + Malonyl-CoA => S-Adenosyl-L-homocysteine + Malonyl-CoA methyl ester | cytosol | 2.1.1.197 | - | -
MALCOACD: Malonyl-CoA condensation catalyzed by FabH | H+ + Malonyl-[acyl-carrier protein] + Malonyl-CoA methyl ester => 3-ketoglutaryl-ACP methyl ester + CO2 + CoA | cytosol | - | - | -
3OAACPR1: 3-ketoacyl-ACP-reductase (FabG) | 3-ketoglutaryl-ACP methyl ester + H+ + NADPH => 3-hydroxyglutaryl-ACP methyl ester + NADP+ | cytosol | - | - | -
3HACPR1: 3-hydroxyacyl-ACP-dehydratase (FabZ) | 3-hydroxyglutaryl-ACP methyl ester => Enoylglutaryl-ACP methyl ester + H2O | cytosol | - | - | -
EACPR1: Enoyl-ACP-reductase (FabI) | Enoylglutaryl-ACP methyl ester + H+ + NADPH => Glutaryl-ACP methyl ester + NADP+ | cytosol | - | - | -
GACPCD: Glutaryl-ACP condensation catalyzed by FabB or FabF | Glutaryl-ACP methyl ester + H+ + Malonyl-[acyl-carrier protein] => 3-ketopimeloyl-ACP methyl ester + acyl carrier protein + CO2 | cytosol | - | - | -
3OAACPR2: 3-ketoacyl-ACP-reductase (FabG) | 3-ketopimeloyl-ACP methyl ester + H+ + NADPH => 3-hydroxypimeloyl-ACP methyl ester + NADP+ | cytosol | - | - | -
3HACPR2: 3-hydroxyacyl-ACP-dehydratase (FabZ) | 3-hydroxypimeloyl-ACP methyl ester => Enoylpimeloyl-ACP methyl ester + H2O | cytosol | - | - | -
EACPR2: Enoyl-ACP-reductase (FabI) | Enoylpimeloyl-ACP methyl ester + H+ + NADPH => NADP+ + Pimeloyl-ACP methyl ester | cytosol | - | - | -
PMACPME: Cleavage of ester from pimeloyl-ACP methyl ester (BioH) | H2O + Pimeloyl-ACP methyl ester => H+ + methanol + Pimeloyl-ACP | cytosol | 3.1.1.85 | 1182685.3.3967_4.peg | -